28091.9 (emmamglass/ProbioticsAndWomensHealth): Glycerolipid metabolism
Organism: Neisseria weaveri
7 reactions and 8 genes.
The model file names no subsystems; reactions are grouped by the subsystem or pathway that their identifiers have in BiGG, VMH, KEGG or MetaCyc, so a group may be only a fragment of its pathway.
The model names genes by KEGG entries, such as rpon:G3256_14155. These are probably homologs, not this organism's own genes.

1. Triacylglycerol acylhydrolase, EC 3.1.1.3
   Triglyceride + H2O <=> 1,2-Diacyl-sn-glycerol + Fatty acid + H+  (cytosol)
   Genes: rpon:G3256_14155

2. Digalactosyl-diacylglycerol galactohydrolase, EC 3.2.1.22
   2,3-Di-O-acyl-1-O-(6-O-alpha-D-galactosyl-beta-D-galactosyl)-D- glycerol + H2O <=> MGDG + alpha-D-Galactose  (cytosol)
   Genes: gsn:YC6258_03014

3. Phosphatidylglycerol:Membrane-Derived-Oligosaccharide-D-Glucose Glycerophosphotransferase, EC 2.7.8.20
   Diglucosyl-diacylglycerol + Phosphatidylglycerol <=> Glycerophosphoglycoglycerolipid + 1,2-Diacyl-sn-glycerol  (cytosol)
   Genes: pdh:B9T62_06555 or bmet:BMMGA3_11665

4. Diacylglycerol Acylhydrolase, EC 3.1.1.3, 3.1.1.79
   1,2-Diacyl-sn-glycerol + H2O <=> Glyceride + Carboxylic acid + H+  (cytosol)
   Genes: rpon:G3256_14155

5. Monoacylglycerol Acylhydrolase, EC 3.1.1.23, 3.1.1.79
   H2O + Glyceride <=> Carboxylic acid + H+ + Glycerol  (cytosol)
   Genes: tvi:Thivi_2458

6. ATP:1,2-diacylglycerol 3-phosphotransferase, EC 2.7.1.107
   ATP + 1,2-Diacyl-sn-glycerol <=> ADP + H+ + 1,2-diacyl-sn-glycerol 3-phosphate  (cytosol)
   Genes: nwe:SAMEA3174300_0449 or nwe:SAMEA3174300_0448

7. D-Glyceraldehyde:Nad+ Oxidoreductase, EC 1.2.1.3
   H2O + NAD + D-Glyceraldehyde => NADH + 2 H+ + Glycerate  (cytosol)
   Genes: nwe:SAMEA3174300_1081